One subsystem of iRno_heart (BonnieDougherty/Cardiotoxicity), a genome-scale metabolic model of an organism or community that the file does not name: 510 reactions and 84 genes (part 3 of 3).

- (11Z,14Z)-eicosadienoyl-CoA + L-carnitine <-> CoA + eicosadienoylcarnitine in the mitochondrion. RCR12450 (EC 2.3.1.7), encoded by 25413 or 311849.
- (13Z,16Z)-docosadienoyl-CoA + L-carnitine <-> (13Z,16Z)-docosadienoylcarnitine + CoA in the mitochondrion. RCR12451 (EC 2.3.1.7), encoded by 25413 or 311849.
- 10,13,16-docosatrienoyl-CoA + L-carnitine <-> 10,13,16-docosatrienoylcarnitine + CoA in the mitochondrion. RCR12452 (EC 2.3.1.7), encoded by 25413 or 311849.
- CoA + dodecanoylcarnitine <-> lauroyl-CoA + L-carnitine in the endoplasmic reticulum. RCR10657 (EC 2.3.1.7), encoded by 311849.
- AMP + lauroyl-CoA + PPi <-> ATP + CoA + lauric acid in the endoplasmic reticulum. RCR11718 (EC 6.2.1.3), encoded by 113976 or 171410 or 25288 or 94340 or 117243 or 301120 or 114024 or 65192.
- CoA + tridecanoylcarnitine <-> L-carnitine + tridecanoyl-CoA in the endoplasmic reticulum. RCR10658 (EC 2.3.1.7), encoded by 311849.
- (9E)-tetradecenoyl-CoA + L-carnitine <-> CoA + tetradecenoylcarnitine(5) in the endoplasmic reticulum. RCR10659 (EC 2.3.1.7), encoded by 311849.
- (7Z)-tetradecenoyl-CoA + L-carnitine <-> CoA + tetradecenoylcarnitine(7) in the endoplasmic reticulum. RCR10660 (EC 2.3.1.7), encoded by 311849.
- CoA + pentadecanoylcarnitine <-> L-carnitine + pentadecanoyl-CoA in the endoplasmic reticulum. RCR10661 (EC 2.3.1.7), encoded by 311849.
- CoA + L-palmitoylcarnitine <-> L-carnitine + palmitoyl-CoA in the endoplasmic reticulum. RCR10662 (EC 2.3.1.7), encoded by 311849. PMID 1735445, 1988962, 2355017, 6361812, 7892212, 7711730.
- 7-hexadecenoyl-CoA + L-carnitine <-> CoA + hexadecenoylcarnitine(9) in the endoplasmic reticulum. RCR10663 (EC 2.3.1.7), encoded by 311849.
- CoA + palmitoleoyl-carnitine <-> L-carnitine + palmitoleoyl-CoA in the endoplasmic reticulum. RCR10664 (EC 2.3.1.7), encoded by 311849. PMID 1735445, 1988962, 2355017, 6361812, 7892212.
- CoA + heptadecanoylcarnitine <-> heptadecanoyl-CoA + L-carnitine in the endoplasmic reticulum. RCR10665 (EC 2.3.1.7), encoded by 311849.
- AMP + heptadecanoyl-CoA + PPi <-> ATP + CoA + margaric acid in the endoplasmic reticulum. RCR11728 (EC 6.2.1.3), encoded by 113976 or 171410 or 25288 or 94340 or 117243 or 301120 or 114024 or 65192.
- (10Z)-heptadecenoyl-CoA + L-carnitine <-> CoA + heptadecenoylcarnitine(7) in the endoplasmic reticulum. RCR10666 (EC 2.3.1.7), encoded by 311849.
- 9-heptadecenoyl-CoA + L-carnitine <-> CoA + heptadecenoylcarnitine(8) in the endoplasmic reticulum. RCR10667 (EC 2.3.1.7), encoded by 311849.
- CoA + stearoylcarnitine <-> L-carnitine + stearoyl-CoA in the endoplasmic reticulum. RCR10668 (EC 2.3.1.7), encoded by 311849.
- (13Z)-octadecenoyl-CoA + L-carnitine <-> CoA + octadecenoylcarnitine(5) in the endoplasmic reticulum. RCR10669 (EC 2.3.1.7), encoded by 311849.
- CoA + L-oleoylcarnitine <-> L-carnitine + oleoyl-CoA in the endoplasmic reticulum. RCR10670 (EC 2.3.1.7), encoded by 311849. PMID 1735445, 1988962, 2355017, 6361812, 7892212.
- CoA + nonadecanoylcarnitine <-> L-carnitine + nonadecanoyl-CoA in the endoplasmic reticulum. RCR10671 (EC 2.3.1.7), encoded by 311849.
- CoA + eicosanoylcarnitine <-> eicosanoyl-CoA + L-carnitine in the endoplasmic reticulum. RCR10672 (EC 2.3.1.7), encoded by 311849.
- AMP + eicosanoyl-CoA + PPi <-> ATP + CoA + eicosanoate in the endoplasmic reticulum. RCR11738 (EC 6.2.1.3), encoded by 113976 or 171410 or 25288 or 94340 or 117243 or 301120 or 114024 or 65192.
- (11Z)-eicosenoyl-CoA + L-carnitine <-> CoA + eicosenoylcarnitine(9) in the endoplasmic reticulum. RCR10673 (EC 2.3.1.7), encoded by 311849.
- 9-eicosenoyl-CoA + L-carnitine <-> CoA + eicosenoylcarnitine(11) in the endoplasmic reticulum. RCR10674 (EC 2.3.1.7), encoded by 311849.
- (13Z)-eicosenoyl-CoA + L-carnitine <-> CoA + eicosenoylcarnitine(7) in the endoplasmic reticulum. RCR10675 (EC 2.3.1.7), encoded by 311849.
- CoA + heneicosanoylcarnitine <-> heneicosanoyl-CoA + L-carnitine in the endoplasmic reticulum. RCR10676 (EC 2.3.1.7), encoded by 311849.
- AMP + heneicosanoyl-CoA + PPi <-> ATP + CoA + henicosanoic acid in the endoplasmic reticulum. RCR11744 (EC 6.2.1.3), encoded by 113976 or 171410 or 25288 or 94340 or 117243 or 301120 or 114024 or 65192.
- CoA + docosanoylcarnitine <-> docosanoyl-CoA + L-carnitine in the endoplasmic reticulum. RCR10677 (EC 2.3.1.7), encoded by 311849.
- AMP + docosanoyl-CoA + PPi <-> ATP + behenic acid + CoA in the endoplasmic reticulum. RCR11745 (EC 6.2.1.3), encoded by 113976 or 171410 or 25288 or 94340 or 117243 or 301120 or 114024 or 65192.
- (13Z)-docosenoyl-CoA + L-carnitine <-> CoA + docosenoylcarnitine in the endoplasmic reticulum. RCR10678 (EC 2.3.1.7), encoded by 311849.
- (11Z)-docosenoyl-CoA + L-carnitine <-> CoA + docosenoylcarnitine(11) in the endoplasmic reticulum. RCR10679 (EC 2.3.1.7), encoded by 311849.
- CoA + octadecatrienoylcarnitine <-> L-carnitine + linolenoyl-CoA in the endoplasmic reticulum. RCR10680 (EC 2.3.1.7), encoded by 311849.
- (4Z,7Z,10Z,13Z,16Z,19Z)-docosahexaenoyl-CoA + L-carnitine <-> CoA + docosahexaenoylcarnitine in the endoplasmic reticulum. RCR10681 (EC 2.3.1.7), encoded by 311849.
- CoA + linoleic-carnitine <-> L-carnitine + linoleoyl-CoA in the endoplasmic reticulum. RCR10682 (EC 2.3.1.7), encoded by 311849.
- CoA + gamma-linolenoylcarnitine <-> gamma-linolenoyl-CoA + L-carnitine in the endoplasmic reticulum. RCR10683 (EC 2.3.1.7), encoded by 311849.
- AMP + gamma-linolenoyl-CoA + PPi <-> ATP + CoA + gamma-linolenate in the endoplasmic reticulum. RCR11764 (EC 6.2.1.3), encoded by 113976 or 171410 or 25288 or 94340 or 117243 or 301120 or 114024 or 65192. PMID 8584017.
- CoA + eicosatrienoylcarnitine <-> dihomo-gamma-linolenoyl-CoA + L-carnitine in the endoplasmic reticulum. RCR10684 (EC 2.3.1.7), encoded by 311849.
- AMP + dihomo-gamma-linolenoyl-CoA + PPi <-> ATP + CoA + dihomo-gamma-linolenate in the endoplasmic reticulum. RCR11765 (EC 6.2.1.3), encoded by 113976 or 171410 or 25288 or 94340 or 117243 or 301120 or 114024 or 65192.
- (7Z,10Z,13Z,16Z)-docosatetraenoyl-CoA + L-carnitine <-> CoA + ocosatetraenoylcarnitine in the endoplasmic reticulum. RCR10685 (EC 2.3.1.7), encoded by 311849.
- (11Z,14Z)-eicosadienoyl-CoA + L-carnitine <-> CoA + eicosadienoylcarnitine in the endoplasmic reticulum. RCR10686 (EC 2.3.1.7), encoded by 311849.
- CoA + tricosanoylcarnitine <-> L-carnitine + tricosanoyl-CoA in the endoplasmic reticulum. RCR10687 (EC 2.3.1.7), encoded by 311849.
- CoA + tetracosanoylcarnitine <-> L-carnitine + tetracosanoyl-CoA in the endoplasmic reticulum. RCR10688 (EC 2.3.1.7), encoded by 311849.
- CoA + tetradecanoylcarnitine <-> L-carnitine + myristoyl-CoA in the endoplasmic reticulum. RCR12458 (EC 2.3.1.7), encoded by 311849.
- 5-tetradecenoyl-CoA + L-carnitine <-> CoA + tetradecenoylcarnitine(9) in the endoplasmic reticulum. RCR12459 (EC 2.3.1.7), encoded by 311849.
- (7Z)-octadecenoyl-CoA + L-carnitine <-> CoA + octadecenoylcarnitine(11) in the endoplasmic reticulum. RCR12461 (EC 2.3.1.7), encoded by 311849.
- (8Z,11Z)-eicosadienoyl-CoA + L-carnitine <-> (8Z,11Z)-eicosadienoylcarnitine + CoA in the endoplasmic reticulum. RCR12463 (EC 2.3.1.7), encoded by 311849.
- (5Z,8Z,11Z)-eicosatrienoyl-CoA + L-carnitine <-> (5Z,8Z,11Z)-eicosatrienoylcarnitine + CoA in the endoplasmic reticulum. RCR12464 (EC 2.3.1.7), encoded by 311849.
- (6Z,9Z,12Z,15Z)-octadecatetraenoyl-CoA + L-carnitine <-> (6Z,9Z,12Z,15Z)-octadecatetraenoylcarnitine + CoA in the endoplasmic reticulum. RCR12465 (EC 2.3.1.7), encoded by 311849.
- (8Z,11Z,14Z,17Z)-eicosatetraenoyl-CoA + L-carnitine <-> (8Z,11Z,14Z,17Z)-eicosatetraenoylcarnitine + CoA in the endoplasmic reticulum. RCR12466 (EC 2.3.1.7), encoded by 311849.
- (5Z,8Z,11Z,14Z,17Z)-eicosapentaenoyl-CoA + L-carnitine <-> (5Z,8Z,11Z,14Z,17Z)-eicosapentaenoylcarnitine + CoA in the endoplasmic reticulum. RCR12467 (EC 2.3.1.7), encoded by 311849.
- (7Z,10Z,13Z,16Z,19Z)-docosapentaenoyl-CoA + L-carnitine <-> (7Z,10Z,13Z,16Z,19Z)-docosapentaenoylcarnitine + CoA in the endoplasmic reticulum. RCR12468 (EC 2.3.1.7), encoded by 311849.
- (11Z,14Z,17Z)-eicosatrienoyl-CoA + L-carnitine <-> (11Z,14Z,17Z)-eicosatrienoylcarnitine + CoA in the endoplasmic reticulum. RCR12469 (EC 2.3.1.7), encoded by 311849.
- 13,16,19-docosatrienoyl-CoA + L-carnitine <-> 13,16,19-docosatrienoylcarnitine + CoA in the endoplasmic reticulum. RCR12470 (EC 2.3.1.7), encoded by 311849.
- 10,13,16,19-docosatetraenoyl-CoA + L-carnitine <-> 10,13,16,19-docosatetraenoylcarnitine + CoA in the endoplasmic reticulum. RCR12471 (EC 2.3.1.7), encoded by 311849.
- 12,15,18,21-tetracosatetraenoyl-CoA + L-carnitine <-> 12,15,18,21-tetracosatetraenoylcarnitine + CoA in the endoplasmic reticulum. RCR12472 (EC 2.3.1.7), encoded by 311849.
- arachidonyl-carnitine + CoA <-> arachidonyl-CoA + L-carnitine in the endoplasmic reticulum. RCR12473 (EC 2.3.1.7), encoded by 311849. PMID 1735445, 1988962, 2355017, 6361812, 7892212.
- AMP + arachidonyl-CoA + PPi <-> arachidonate + ATP + CoA in the endoplasmic reticulum. RCR11766 (EC 6.2.1.3), encoded by 113976 or 171410 or 25288 or 94340 or 117243 or 301120 or 114024 or 65192. PMID 8584017, 12525535, 11889465.
- (4Z,7Z,10Z,13Z,16Z)-docosapentaenoyl-CoA + L-carnitine <-> (4Z,7Z,10Z,13Z,16Z)-docosapentaenoylcarnitine + CoA in the endoplasmic reticulum. RCR12474 (EC 2.3.1.7), encoded by 311849.
- (13Z,16Z)-docosadienoyl-CoA + L-carnitine <-> (13Z,16Z)-docosadienoylcarnitine + CoA in the endoplasmic reticulum. RCR12475 (EC 2.3.1.7), encoded by 311849.
- 10,13,16-docosatrienoyl-CoA + L-carnitine <-> 10,13,16-docosatrienoylcarnitine + CoA in the endoplasmic reticulum. RCR12476 (EC 2.3.1.7), encoded by 311849.
- (15Z)-tetracosenoyl-CoA + L-carnitine <-> (15Z)-tetracosenoylcarnitine + CoA in the endoplasmic reticulum. RCR12480 (EC 2.3.1.7), encoded by 311849.
- CoA + hexacosanoylcarnitine <-> hexacosanoyl-CoA + L-carnitine in the endoplasmic reticulum. RCR12482 (EC 2.3.1.7), encoded by 311849.
- AMP + hexacosanoyl-CoA + PPi <-> ATP + cerotic acid + CoA in the endoplasmic reticulum. RCR11751 (EC 6.2.1.3), encoded by 113976 or 171410 or 25288 or 94340 or 117243 or 301120 or 114024 or 65192.
- CoA + hexacosenoylcarnitine <-> hexacosenoyl-CoA + L-carnitine in the endoplasmic reticulum. RCR12484 (EC 2.3.1.7), encoded by 311849.
- AMP + hexacosenoyl-CoA + PPi <-> ATP + CoA + ximenic acid in the endoplasmic reticulum. RCR11752 (EC 6.2.1.3), encoded by 113976 or 171410 or 25288 or 94340 or 117243 or 301120 or 114024 or 65192.
- (9Z,12Z,15Z,18Z,21Z)-tetracosapentaenoyl-CoA + L-carnitine <-> (9Z,12Z,15Z,18Z,21Z)-tetracosapentaenoylcarnitine + CoA in the endoplasmic reticulum. RCR12486 (EC 2.3.1.7), encoded by 311849.
- (9Z,12Z,15Z,18Z)-tetracosatetraenoyl-CoA + L-carnitine <-> (9Z,12Z,15Z,18Z)-tetracosatetraenoylcarnitine + CoA in the endoplasmic reticulum. RCR12488 (EC 2.3.1.7), encoded by 311849.
- (6Z,9Z,12Z,15Z,18Z)-tetracosapentaenoyl-CoA + L-carnitine <-> (6Z,9Z,12Z,15Z,18Z)-tetracosapentaenoylcarnitine + CoA in the endoplasmic reticulum. RCR12490 (EC 2.3.1.7), encoded by 311849.
- (6Z,9Z,12Z,15Z,18Z,21Z)-tetracosahexaenoyl-CoA + L-carnitine <-> (6Z,9Z,12Z,15Z,18Z,21Z)-tetracosahexaenoylcarnitine + CoA in the endoplasmic reticulum. RCR12492 (EC 2.3.1.7), encoded by 311849.
- CoA + octadecenoylcarnitine(7) <-> cis-vaccenoyl-CoA + L-carnitine in the endoplasmic reticulum. RCR14511 (EC 2.3.1.7), encoded by 311849.
- AMP + cis-vaccenoyl-CoA + PPi <-> ATP + cis-vaccenic acid + CoA in the endoplasmic reticulum. RCR11735 (EC 6.2.1.3), encoded by 113976 or 171410 or 25288 or 94340 or 117243 or 301120 or 114024 or 65192.
- AMP + myristoyl-CoA + PPi <-> ATP + CoA + myristic acid in the endoplasmic reticulum. RCR11720 (EC 6.2.1.3), encoded by 113976 or 171410 or 25288 or 94340 or 117243 or 301120 or 114024 or 65192.
- AMP + PPi + tetracosanoyl-CoA <-> ATP + CoA + lignocerate in the endoplasmic reticulum. RCR11749 (EC 6.2.1.3), encoded by 113976 or 171410 or 25288 or 94340 or 117243 or 301120 or 114024 or 65192.
- AMP + PPi + tricosanoyl-CoA <-> ATP + CoA + tricosanoic acid in the endoplasmic reticulum. RCR11748 (EC 6.2.1.3), encoded by 113976 or 171410 or 25288 or 94340 or 117243 or 301120 or 114024 or 65192.
- AMP + linoleoyl-CoA + PPi <-> ATP + CoA + linoleate in the endoplasmic reticulum. RCR11763 (EC 6.2.1.3), encoded by 113976 or 171410 or 25288 or 94340 or 117243 or 301120 or 114024 or 65192. PMID 8584017.
- AMP + linolenoyl-CoA + PPi <-> ATP + CoA + linolenate in the endoplasmic reticulum. RCR11753 (EC 6.2.1.3), encoded by 113976 or 171410 or 25288 or 94340 or 117243 or 301120 or 114024 or 65192. PMID 10479480, 9784915.
- AMP + nonadecanoyl-CoA + PPi <-> ATP + CoA + nonadecylic acid in the endoplasmic reticulum. RCR11737 (EC 6.2.1.3), encoded by 113976 or 171410 or 25288 or 94340 or 117243 or 301120 or 114024 or 65192.
- AMP + PPi + stearoyl-CoA <-> ATP + CoA + stearate in the endoplasmic reticulum. RCR11731 (EC 6.2.1.3), encoded by 113976 or 171410 or 25288 or 94340 or 117243 or 301120 or 114024 or 192272 or 65192 or 681337 or 50559. PMID 8584017.
- AMP + palmitoleoyl-CoA + PPi <-> ATP + CoA + palmitolate in the endoplasmic reticulum. RCR11727 (EC 6.2.1.3), encoded by 113976 or 171410 or 25288 or 94340 or 117243 or 301120 or 114024 or 65192. PMID 8584017, 9784915, 10479480.
- (6Z,9Z,12Z,15Z)-octadecatetraenoyl-CoA + AMP + PPi <-> ATP + CoA + stearidonic acid in the cytosol. RCR11710 (EC 6.2.1.3), encoded by 113976 or 171410 or 25288 or 94340 or 117243 or 301120 or 114024 or 65192. PMID 15292367.
- (8Z,11Z,14Z,17Z)-eicosatetraenoyl-CoA + AMP + PPi <-> ATP + CoA + omega-3-arachidonic acid in the cytosol. RCR11711 (EC 6.2.1.3), encoded by 113976 or 171410 or 25288 or 94340 or 117243 or 301120 or 114024 or 65192. PMID 15292367.
- (5Z,8Z,11Z,14Z,17Z)-eicosapentaenoyl-CoA + AMP + PPi <-> ATP + CoA + EPA in the cytosol. RCR11712 (EC 6.2.1.3), encoded by 113976 or 171410 or 25288 or 94340 or 117243 or 301120 or 114024 or 65192. PMID 10479480, 9784915, 15292367.
- (7Z,10Z,13Z,16Z,19Z)-docosapentaenoyl-CoA + AMP + PPi <-> ATP + CoA + DPA in the cytosol. RCR11713 (EC 6.2.1.3), encoded by 113976 or 171410 or 25288 or 94340 or 117243 or 301120 or 114024 or 65192. PMID 15292367.
- (4Z,7Z,10Z,13Z,16Z,19Z)-docosahexaenoyl-CoA + AMP + PPi <-> ATP + CoA + DHA in the cytosol. RCR11714 (EC 6.2.1.3), encoded by 113976 or 171410 or 25288 or 94340 or 117243 or 301120 or 114024 or 65192. PMID 15292367.
- 5-tetradecenoyl-CoA + AMP + PPi <-> ATP + CoA + physeteric acid in the endoplasmic reticulum. RCR11721 (EC 6.2.1.3), encoded by 113976 or 171410 or 25288 or 94340 or 117243 or 301120 or 114024 or 65192.
- (9E)-tetradecenoic acid + ATP + CoA <-> (9E)-tetradecenoyl-CoA + AMP + PPi in the endoplasmic reticulum. RCR11722 (EC 6.2.1.3), encoded by 113976 or 171410 or 25288 or 94340 or 117243 or 301120 or 114024 or 65192.
- (7Z)-tetradecenoic acid + ATP + CoA <-> (7Z)-tetradecenoyl-CoA + AMP + PPi in the endoplasmic reticulum. RCR11723 (EC 6.2.1.3), encoded by 113976 or 171410 or 25288 or 94340 or 117243 or 301120 or 114024 or 65192.
- 7-hexadecenoyl-CoA + AMP + PPi <-> 7-palmitoleic acid + ATP + CoA in the endoplasmic reticulum. RCR11726 (EC 6.2.1.3), encoded by 113976 or 171410 or 25288 or 94340 or 117243 or 301120 or 114024 or 65192.
- (10Z)-heptadecenoic acid + ATP + CoA <-> (10Z)-heptadecenoyl-CoA + AMP + PPi in the endoplasmic reticulum. RCR11729 (EC 6.2.1.3), encoded by 113976 or 171410 or 25288 or 94340 or 117243 or 301120 or 114024 or 65192.
- 9-heptadecenoyl-CoA + AMP + PPi <-> 9-heptadecylenic acid + ATP + CoA in the endoplasmic reticulum. RCR11730 (EC 6.2.1.3), encoded by 113976 or 171410 or 25288 or 94340 or 117243 or 301120 or 114024 or 65192.
- ATP + CoA + oleate -> AMP + oleoyl-CoA + PPi in the endoplasmic reticulum. RCR11732 (EC 6.2.1.3), encoded by 113976 or 171410 or 25288 or 94340 or 117243 or 301120 or 114024 or 65192. PMID 8584017.
- (13Z)-octadecenoic acid + ATP + CoA <-> (13Z)-octadecenoyl-CoA + AMP + PPi in the endoplasmic reticulum. RCR11734 (EC 6.2.1.3), encoded by 113976 or 171410 or 25288 or 94340 or 117243 or 301120 or 114024 or 65192.
- (6Z,9Z)-octadecadienoic acid + ATP + CoA <-> (6Z,9Z)-octadecadienoyl-CoA + AMP + PPi in the endoplasmic reticulum. RCR11736 (EC 6.2.1.3), encoded by 113976 or 171410 or 25288 or 94340 or 117243 or 301120 or 114024 or 65192.
- (11Z)-eicosenoyl-CoA + AMP + PPi <-> ATP + cis-gondoic acid + CoA in the endoplasmic reticulum. RCR11739 (EC 6.2.1.3), encoded by 113976 or 171410 or 25288 or 94340 or 117243 or 301120 or 114024 or 65192.
- (13Z)-eicosenoic acid + ATP + CoA <-> (13Z)-eicosenoyl-CoA + AMP + PPi in the endoplasmic reticulum. RCR11740 (EC 6.2.1.3), encoded by 113976 or 171410 or 25288 or 94340 or 117243 or 301120 or 114024 or 65192.
- 9-eicosenoic acid + ATP + CoA <-> 9-eicosenoyl-CoA + AMP + PPi in the endoplasmic reticulum. RCR11741 (EC 6.2.1.3), encoded by 113976 or 171410 or 25288 or 94340 or 117243 or 301120 or 114024 or 65192.
- (8Z,11Z)-eicosadienoyl-CoA + AMP + PPi <-> 8,11-eicosadienoic acid + ATP + CoA in the endoplasmic reticulum. RCR11742 (EC 6.2.1.3), encoded by 113976 or 171410 or 25288 or 94340 or 117243 or 301120 or 114024 or 65192.
- (5Z,8Z,11Z)-eicosatrienoyl-CoA + AMP + PPi <-> ATP + CoA + mead acid in the endoplasmic reticulum. RCR11743 (EC 6.2.1.3), encoded by 113976 or 171410 or 25288 or 94340 or 117243 or 301120 or 114024 or 65192.
- (13Z)-docosenoyl-CoA + AMP + PPi <-> ATP + cis-erucic acid + CoA in the endoplasmic reticulum. RCR11746 (EC 6.2.1.3), encoded by 113976 or 171410 or 25288 or 94340 or 117243 or 301120 or 114024 or 65192.
- (11Z)-docosenoyl-CoA + AMP + PPi <-> ATP + cis-cetoleic acid + CoA in the endoplasmic reticulum. RCR11747 (EC 6.2.1.3), encoded by 113976 or 171410 or 25288 or 94340 or 117243 or 301120 or 114024 or 65192.
- (15Z)-tetracosenoyl-CoA + AMP + PPi <-> ATP + CoA + nervonic acid in the endoplasmic reticulum. RCR11750 (EC 6.2.1.3), encoded by 113976 or 171410 or 25288 or 94340 or 117243 or 301120 or 114024 or 65192.
- (6Z,9Z,12Z,15Z)-octadecatetraenoyl-CoA + AMP + PPi <-> ATP + CoA + stearidonic acid in the endoplasmic reticulum. RCR11754 (EC 6.2.1.3), encoded by 113976 or 171410 or 25288 or 94340 or 117243 or 301120 or 114024 or 65192.
- (8Z,11Z,14Z,17Z)-eicosatetraenoyl-CoA + AMP + PPi <-> ATP + CoA + omega-3-arachidonic acid in the endoplasmic reticulum. RCR11755 (EC 6.2.1.3), encoded by 113976 or 171410 or 25288 or 94340 or 117243 or 301120 or 114024 or 65192.
- (5Z,8Z,11Z,14Z,17Z)-eicosapentaenoyl-CoA + AMP + PPi <-> ATP + CoA + EPA in the endoplasmic reticulum. RCR11756 (EC 6.2.1.3), encoded by 113976 or 171410 or 25288 or 94340 or 117243 or 301120 or 114024 or 65192. PMID 10479480, 9784915.
- (7Z,10Z,13Z,16Z,19Z)-docosapentaenoyl-CoA + AMP + PPi <-> ATP + CoA + DPA in the endoplasmic reticulum. RCR11757 (EC 6.2.1.3), encoded by 113976 or 171410 or 25288 or 94340 or 117243 or 301120 or 114024 or 65192.
- (9Z,12Z,15Z,18Z,21Z)-TPA + ATP + CoA <-> (9Z,12Z,15Z,18Z,21Z)-tetracosapentaenoyl-CoA + AMP + PPi in the endoplasmic reticulum. RCR11758 (EC 6.2.1.3), encoded by 113976 or 171410 or 25288 or 94340 or 117243 or 301120 or 114024 or 65192.
- (6Z,9Z,12Z,15Z,18Z,21Z)-THA + ATP + CoA <-> (6Z,9Z,12Z,15Z,18Z,21Z)-tetracosahexaenoyl-CoA + AMP + PPi in the endoplasmic reticulum. RCR11759 (EC 6.2.1.3), encoded by 113976 or 171410 or 25288 or 94340 or 117243 or 301120 or 114024 or 65192. PMID 9784915.
- (4Z,7Z,10Z,13Z,16Z,19Z)-docosahexaenoyl-CoA + AMP + PPi <-> ATP + CoA + DHA in the endoplasmic reticulum. RCR11760 (EC 6.2.1.3), encoded by 113976 or 171410 or 25288 or 94340 or 117243 or 301120 or 114024 or 65192.
- (11Z,14Z,17Z)-eicosatrienoic acid + ATP + CoA <-> (11Z,14Z,17Z)-eicosatrienoyl-CoA + AMP + PPi in the endoplasmic reticulum. RCR11761 (EC 6.2.1.3), encoded by 113976 or 171410 or 25288 or 94340 or 117243 or 301120 or 114024 or 65192.
- 13,16,19-docosatrienoic acid + ATP + CoA <-> 13,16,19-docosatrienoyl-CoA + AMP + PPi in the endoplasmic reticulum. RCR11762 (EC 6.2.1.3), encoded by 113976 or 171410 or 25288 or 94340 or 117243 or 301120 or 114024 or 65192.
- (7Z,10Z,13Z,16Z)-docosatetraenoyl-CoA + AMP + PPi <-> adrenic acid + ATP + CoA in the endoplasmic reticulum. RCR11767 (EC 6.2.1.3), encoded by 113976 or 171410 or 25288 or 94340 or 117243 or 301120 or 114024 or 65192.
- (9Z,12Z,15Z,18Z)-TTA + ATP + CoA <-> (9Z,12Z,15Z,18Z)-tetracosatetraenoyl-CoA + AMP + PPi in the endoplasmic reticulum. RCR11768 (EC 6.2.1.3), encoded by 113976 or 171410 or 25288 or 94340 or 117243 or 301120 or 114024 or 65192.
- (6Z,9Z,12Z,15Z,18Z)-TPA + ATP + CoA <-> (6Z,9Z,12Z,15Z,18Z)-tetracosapentaenoyl-CoA + AMP + PPi in the endoplasmic reticulum. RCR11769 (EC 6.2.1.3), encoded by 113976 or 171410 or 25288 or 94340 or 117243 or 301120 or 114024 or 65192. PMID 10479480, 9784915.
- (4Z,7Z,10Z,13Z,16Z)-DPA + ATP + CoA <-> (4Z,7Z,10Z,13Z,16Z)-docosapentaenoyl-CoA + AMP + PPi in the endoplasmic reticulum. RCR11770 (EC 6.2.1.3), encoded by 113976 or 171410 or 25288 or 94340 or 117243 or 301120 or 114024 or 65192.
- (11Z,14Z)-eicosadienoic acid + ATP + CoA <-> (11Z,14Z)-eicosadienoyl-CoA + AMP + PPi in the endoplasmic reticulum. RCR11771 (EC 6.2.1.3), encoded by 113976 or 171410 or 25288 or 94340 or 117243 or 301120 or 114024 or 65192.
- (13Z,16Z)-docosadienoic acid + ATP + CoA <-> (13Z,16Z)-docosadienoyl-CoA + AMP + PPi in the endoplasmic reticulum. RCR11772 (EC 6.2.1.3), encoded by 113976 or 171410 or 25288 or 94340 or 117243 or 301120 or 114024 or 65192.
- (6Z,9Z,12Z,15Z)-octadecatetraenoyl-CoA + H2O -> CoA + stearidonic acid in the cytosol. RCR12348 (EC 3.1.2.2), encoded by 26759 or 29725 or 192272 or 681337 or 314304 or 50559 or 299193.
- (8Z,11Z,14Z,17Z)-eicosatetraenoyl-CoA + H2O -> CoA + omega-3-arachidonic acid in the cytosol. RCR12349 (EC 3.1.2.2), encoded by 26759 or 29725 or 192272 or 681337 or 314304 or 50559 or 299193.
- (5Z,8Z,11Z,14Z,17Z)-eicosapentaenoyl-CoA + H2O -> CoA + EPA in the cytosol. RCR12350 (EC 3.1.2.2), encoded by 26759 or 29725 or 192272 or 681337 or 314304 or 50559 or 299193.
- (7Z,10Z,13Z,16Z,19Z)-docosapentaenoyl-CoA + H2O -> CoA + DPA in the cytosol. RCR12351 (EC 3.1.2.2), encoded by 26759 or 29725 or 192272 or 681337 or 314304 or 50559 or 299193.
- (4Z,7Z,10Z,13Z,16Z,19Z)-docosahexaenoyl-CoA + H2O -> CoA + DHA in the cytosol. RCR12352 (EC 3.1.2.2), encoded by 26759 or 29725 or 192272 or 681337 or 314304 or 50559 or 299193.
- CoA + linoleic-carnitine -> L-carnitine + linoleoyl-CoA in the mitochondrion. RCR12444 (EC 2.3.1.7), encoded by 25413 or 311849.
- CoA + O-acetylcarnitine <-> acetyl-CoA + L-carnitine in the compartment p. RCR12455 (EC 2.3.1.7), encoded by 311849. PMID 2351134, 12562770, 14598172, 6361812, 8132483, 7829107.
- CoA + O-propanoylcarnitine <-> L-carnitine + propanoyl-CoA in the compartment p. RCR12456 (EC 2.3.1.137), encoded by 311849. PMID 2351134, 12562770, 7654220, 7829107.
- CoA + malonyl-carnitin <-> L-carnitine + malonyl-CoA in the compartment p. RCR14508 (EC 2.3.1.21), encoded by 25757 or 308579 or 25756. PMID 1735445, 1988962, 2355017, 6361812, 7892212.
- CoA + L-octanoylcarnitine <-> L-carnitine + octanoyl-CoA in the compartment p. RCR14509 (EC 2.3.1.137), encoded by 83842. PMID 1735445, 1988962, 2355017, 6361812, 7892212.
- (9E)-octadecenoylcarnitine + CoA -> (9E)-octadecenoyl-CoA + L-carnitine in the endoplasmic reticulum. RCR12460 (EC 2.3.1.7), encoded by 311849.
- (9E)-octadecenoyl-CoA + AMP + PPi <-> ATP + CoA + elaidate in the endoplasmic reticulum. RCR11733 (EC 6.2.1.3), encoded by 113976 or 171410 or 25288 or 94340 or 117243 or 301120 or 114024 or 65192.
- (6Z,9Z)-octadecadienoylcarnitine + CoA -> (6Z,9Z)-octadecadienoyl-CoA + L-carnitine in the endoplasmic reticulum. RCR12462 (EC 2.3.1.7), encoded by 311849.
- 1,2-diacylglycerol-LD-TAG pool + acyl-CoA-LD-TG3 pool -> CoA + TAG-LD pool in the cytosol. RCR12495 (EC 2.3.1.20, 2.3.1.22), encoded by 252900 or 84497 or 681211 or 363261. PMID 9789033.
- 1,2-diacylglycerol-LD-SM pool + H2O -> 1-acylglycerol-LD-SM pool + fatty acid-LD-SM pool in the cytosol. RCR12498 (EC 3.1.1.3), encoded by 24254 or 100911615 or 117554 or 24538 or 25702 or 291437 or 361676 or 50682 or 84028. PMID 11812220, 15224187.
- 1,2-diacylglycerol-LD-TAG pool + ATP -> ADP + phosphatidate-LD-TAG pool in the cytosol. RCR14512 (EC 2.7.1.107), encoded by 81821 or 54248 or 140866 or 25666 or 688705 or 100361138 or 361076 or 368088 or 497978 or 367745.
- (9Z,12Z,15Z,18Z,21Z)-TPA + ATP + CoA <-> (9Z,12Z,15Z,18Z,21Z)-tetracosapentaenoyl-CoA + AMP + PPi in the cytosol. RCR10044 (EC 6.2.1.3), encoded by 113976 or 171410 or 25288 or 94340 or 117243 or 301120 or 114024 or 65192. PMID 15292367.
- (9Z,12Z,15Z,18Z,21Z)-tetracosapentaenoyl-CoA + H2O -> (9Z,12Z,15Z,18Z,21Z)-TPA + CoA in the cytosol. RCR10071 (EC 3.1.2.2), encoded by 26759 or 29725 or 192272 or 681337 or 314304 or 50559 or 299193.
- (6Z,9Z,12Z,15Z,18Z,21Z)-THA + ATP + CoA <-> (6Z,9Z,12Z,15Z,18Z,21Z)-tetracosahexaenoyl-CoA + AMP + PPi in the cytosol. RCR10045 (EC 6.2.1.3), encoded by 113976 or 171410 or 25288 or 94340 or 117243 or 301120 or 114024 or 65192. PMID 9784915, 15292367.
- (6Z,9Z,12Z,15Z,18Z,21Z)-tetracosahexaenoyl-CoA + H2O -> (6Z,9Z,12Z,15Z,18Z,21Z)-THA + CoA in the cytosol. RCR10072 (EC 3.1.2.2), encoded by 26759 or 29725 or 192272 or 681337 or 314304 or 50559 or 299193.
- (11Z,14Z,17Z)-eicosatrienoic acid + ATP + CoA <-> (11Z,14Z,17Z)-eicosatrienoyl-CoA + AMP + PPi in the cytosol. RCR10046 (EC 6.2.1.3), encoded by 113976 or 171410 or 25288 or 94340 or 117243 or 301120 or 114024 or 65192.
- (11Z,14Z,17Z)-eicosatrienoyl-CoA + H2O -> (11Z,14Z,17Z)-eicosatrienoic acid + CoA in the cytosol. RCR10073 (EC 3.1.2.2), encoded by 26759 or 29725 or 192272 or 681337 or 314304 or 50559 or 299193.
- 13,16,19-docosatrienoic acid + ATP + CoA <-> 13,16,19-docosatrienoyl-CoA + AMP + PPi in the cytosol. RCR10047 (EC 6.2.1.3), encoded by 113976 or 171410 or 25288 or 94340 or 117243 or 301120 or 114024 or 65192.
- 13,16,19-docosatrienoyl-CoA + H2O -> 13,16,19-docosatrienoic acid + CoA in the cytosol. RCR10074 (EC 3.1.2.2), encoded by 26759 or 29725 or 192272 or 681337 or 314304 or 50559 or 299193.
- 10,13,16,19-docosatetraenoic acid + ATP + CoA <-> 10,13,16,19-docosatetraenoyl-CoA + AMP + PPi in the cytosol. RCR10048 (EC 6.2.1.3), encoded by 113976 or 171410 or 25288 or 94340 or 117243 or 301120 or 114024 or 65192.
- 10,13,16,19-docosatetraenoyl-CoA + H2O -> 10,13,16,19-docosatetraenoic acid + CoA in the cytosol. RCR10075 (EC 3.1.2.2), encoded by 26759 or 29725 or 192272 or 681337 or 314304 or 50559 or 299193.
- 12,15,18,21-tetracosatetraenoic acid + ATP + CoA <-> 12,15,18,21-tetracosatetraenoyl-CoA + AMP + PPi in the cytosol. RCR10049 (EC 6.2.1.3), encoded by 113976 or 171410 or 25288 or 94340 or 117243 or 301120 or 114024 or 65192.
- 12,15,18,21-tetracosatetraenoyl-CoA + H2O -> 12,15,18,21-tetracosatetraenoic acid + CoA in the cytosol. RCR10076 (EC 3.1.2.2), encoded by 26759 or 29725 or 192272 or 681337 or 314304 or 50559 or 299193.
- (9Z,12Z,15Z,18Z)-TTA + ATP + CoA <-> (9Z,12Z,15Z,18Z)-tetracosatetraenoyl-CoA + AMP + PPi in the cytosol. RCR10050 (EC 6.2.1.3), encoded by 113976 or 171410 or 25288 or 94340 or 117243 or 301120 or 114024 or 65192. PMID 15292367.
- (9Z,12Z,15Z,18Z)-tetracosatetraenoyl-CoA + H2O -> (9Z,12Z,15Z,18Z)-TTA + CoA in the cytosol. RCR10077 (EC 3.1.2.2), encoded by 26759 or 29725 or 192272 or 681337 or 314304 or 50559 or 299193.
- (6Z,9Z,12Z,15Z,18Z)-TPA + ATP + CoA <-> (6Z,9Z,12Z,15Z,18Z)-tetracosapentaenoyl-CoA + AMP + PPi in the cytosol. RCR10051 (EC 6.2.1.3), encoded by 113976 or 171410 or 25288 or 94340 or 117243 or 301120 or 114024 or 65192. PMID 10479480, 9784915, 15292367.
- (6Z,9Z,12Z,15Z,18Z)-tetracosapentaenoyl-CoA + H2O -> (6Z,9Z,12Z,15Z,18Z)-TPA + CoA in the cytosol. RCR10078 (EC 3.1.2.2), encoded by 26759 or 29725 or 192272 or 681337 or 314304 or 50559 or 299193.
- (4Z,7Z,10Z,13Z,16Z)-DPA + ATP + CoA <-> (4Z,7Z,10Z,13Z,16Z)-docosapentaenoyl-CoA + AMP + PPi in the cytosol. RCR10052 (EC 6.2.1.3), encoded by 113976 or 171410 or 25288 or 94340 or 117243 or 301120 or 114024 or 65192. PMID 15292367.
- (4Z,7Z,10Z,13Z,16Z)-docosapentaenoyl-CoA + H2O -> (4Z,7Z,10Z,13Z,16Z)-DPA + CoA in the cytosol. RCR10079 (EC 3.1.2.2), encoded by 26759 or 29725 or 192272 or 681337 or 314304 or 50559 or 299193.
- (11Z,14Z)-eicosadienoic acid + ATP + CoA <-> (11Z,14Z)-eicosadienoyl-CoA + AMP + PPi in the cytosol. RCR10053 (EC 6.2.1.3), encoded by 113976 or 171410 or 25288 or 94340 or 117243 or 301120 or 114024 or 65192.
- (11Z,14Z)-eicosadienoyl-CoA + H2O -> (11Z,14Z)-eicosadienoic acid + CoA in the cytosol. RCR10080 (EC 3.1.2.2), encoded by 26759 or 29725 or 192272 or 681337 or 314304 or 50559 or 299193.
- (13Z,16Z)-docosadienoic acid + ATP + CoA <-> (13Z,16Z)-docosadienoyl-CoA + AMP + PPi in the cytosol. RCR10054 (EC 6.2.1.3), encoded by 113976 or 171410 or 25288 or 94340 or 117243 or 301120 or 114024 or 65192.
- (13Z,16Z)-docosadienoyl-CoA + H2O -> (13Z,16Z)-docosadienoic acid + CoA in the cytosol. RCR10081 (EC 3.1.2.2), encoded by 26759 or 29725 or 192272 or 681337 or 314304 or 50559 or 299193.
- AMP + PPi + tridecanoyl-CoA <-> ATP + CoA + tridecylic acid in the endoplasmic reticulum. RCR11719 (EC 6.2.1.3), encoded by 113976 or 171410 or 25288 or 94340 or 117243 or 301120 or 114024 or 65192.
- AMP + pentadecanoyl-CoA + PPi <-> ATP + CoA + pentadecylic acid in the endoplasmic reticulum. RCR11724 (EC 6.2.1.3), encoded by 113976 or 171410 or 25288 or 94340 or 117243 or 301120 or 114024 or 65192.
- AMP + palmitoyl-CoA + PPi <-> ATP + CoA + palmitate in the endoplasmic reticulum. RCR11725 (EC 6.2.1.3), encoded by 113976 or 171410 or 25288 or 94340 or 117243 or 301120 or 114024 or 65192. PMID 8584017, 10548543, 17379924, 17681178.

Subsystem: Fatty acid metabolism